Pyridoxin (Vitamin B6) Biosynthesis in Klebsiella pneumoniae subsp. pneumoniae MGH 78578
Subsystem of Klebsiella_pneumoniae_MGH_78578_SEED_model (yw595/SEED), a genome-scale metabolic model of Klebsiella pneumoniae subsp. pneumoniae MGH 78578. It holds 8 reactions and 8 genes.

1. ATP:pyridoxal 5'-phosphotransferase, EC 2.7.1.35
   ATP + Pyridoxal <-> ADP + Pyridoxal phosphate  (cytosol)
   Genes: (peg.1986) or (peg.2772)

2. D-erythrose 4-phosphate:NAD+ oxidoreductase, EC 1.2.1.72
   H2O + NAD + D-Erythrose4-phosphate <-> NADH + 2 H+ + 4-Phosphoerythronate  (cytosol)
   Genes: (peg.1216) or (peg.1727)

3. ATP:pyridoxal 5'-phosphotransferase, EC 2.7.1.35
   ATP + PM <-> ADP + Pyridoxamine phosphate  (cytosol)
   Genes: (peg.1986) or (peg.2772)

4. Pyridoxamine-5'-phosphate:oxygen oxidoreductase (deaminating), EC 1.4.3.5
   H2O + O2 + Pyridoxamine phosphate -> NH3 + Pyridoxal phosphate + H2O2  (cytosol)
   Genes: peg.1988

5. ATP:pyridoxal 5'-phosphotransferase, EC 2.7.1.-, 2.7.1.35
   ATP + Pyridoxol <-> ADP + Pyridoxine phosphate  (cytosol)
   Genes: (peg.1986) or (peg.2772)

6. Pyridoxine 5-phosphate:oxygen oxidoreductase (deaminating), EC 1.4.3.5
   O2 + Pyridoxine phosphate -> Pyridoxal phosphate + H2O2  (cytosol)
   Genes: peg.1988

7. O-Phospho-4-hydroxy-L-threonine:2-oxoglutarate aminotransferase, EC 2.6.1.52
   2-Oxoglutarate + 4-(Phosphonooxy)-threonine <-> L-Glutamate + 2-Oxo-3-hydroxy-4-phosphobutanoate  (cytosol)
   Genes: peg.952

8. NAD-dependent threonine 4-phosphate dehydrogenase, EC 1.1.1.262
   NAD + 4-(Phosphonooxy)-threonine <-> NADH + H+ + 2-Amino-3-oxo-4-phosphonooxybutyrate  (cytosol)
   Genes: (peg.1138) or (peg.49)